One subsystem of The Consensus Genome-Scale Metabolic Model of Yeast (hongzhonglu/digital_cell_course), a genome-scale metabolic model of Saccharomyces cerevisiae S288C: 40 reactions and 28 genes.

- 2 ATP + bicarbonate + H2O + L-glutamine → 2 ADP + carbamoyl phosphate + 2 H+ + L-glutamate + phosphate in the cytoplasm. carbamoyl-phosphate synthase (glutamine-hydrolysing) (EC 2.1.3.2, 6.3.5.5), encoded by URA2 [YJL130C] and CPA2 [YJR109C] and CPA1 [YOR303W].
- carbamoyl phosphate + L-aspartate → H+ + N-carbamoyl-L-aspartate + phosphate in the cytoplasm. aspartate carbamoyltransferase (EC 2.1.3.2, 6.3.5.5), encoded by URA2 [YJL130C].
- (S)-dihydroorotate + H2O ⇌ H+ + N-carbamoyl-L-aspartate in the cytoplasm. dihydroorotase (EC 3.5.2.3), encoded by URA4 [YLR420W]. PMID 2897615.
- dCMP + H+ + H2O ⇌ ammonium + dUMP in the cytoplasm. dCMP deaminase (EC 3.5.4.12), encoded by DCD1 [YHR144C].
- 5,10-methylenetetrahydrofolate + dUMP → dihydrofolic acid + dTMP in the cytoplasm. thymidylate synthase (EC 2.1.1.45), encoded by CDC21 [YOR074C].
- ATP + dUMP → ADP + dUDP in the cytoplasm. uridylate kinase (dUMP) (EC 2.7.4.14), encoded by URA6 [YKL024C].
- dUMP + H2O → 2'-deoxyuridine + phosphate in the cytoplasm. 5'-nucleotidase (dUMP), no gene assigned.
- 2'-deoxyuridine + ATP → ADP + dUMP + H+ in the cytoplasm. deoxyuridine kinase (ATP:deoxyuridine), no gene assigned.
- (S)-dihydroorotate + fumarate → orotate + succinate in the cytoplasm. dihydoorotic acid dehydrogenase (EC 1.3.98.1), encoded by URA1 [YKL216W]. PMID 1409592.
- diphosphate + orotidine 5'-(dihydrogen phosphate) ⇌ orotate + PRPP in the cytoplasm. orotate phosphoribosyltransferase (EC 2.4.2.10), encoded by URA5 [YML106W] or URA10 [YMR271C].
- ATP + UDP → ADP + UTP in the cytoplasm. nucleoside-diphosphate kinase (ATP:UDP) (EC 2.7.4.6), encoded by YNK1 [YKL067W].
- ATP + H2O + L-glutamine + UTP → ADP + CTP + 2 H+ + L-glutamate + phosphate in the cytoplasm. CTP synthase (glutamine) (EC 6.3.4.2), encoded by URA7 [YBL039C] or URA8 [YJR103W].
- CTP + H+ + TRX1 → dCTP + H2O + TRX1 disulphide in the cytoplasm. ribonucleoside-triphosphate reductase (CTP), encoded by TRX2 [YGR209C]. alternative MetaNetX ID MNXR137378 (PR #220) | model.S(601,742) curated (PR #222)
- ammonium + ATP + UTP → ADP + CTP + 2 H+ + phosphate in the cytoplasm. CTP synthase (NH3) (EC 6.3.4.2), encoded by URA7 [YBL039C] or URA8 [YJR103W].
- H+ + UTP + TRX1 → dUTP + H2O + TRX1 disulphide in the cytoplasm. ribonucleoside-triphosphate reductase (UTP), encoded by TRX2 [YGR209C]. alternative MetaNetX ID MNXR137379 (PR #220) | model.S(601,744) curated (PR #222)
- dUTP + H2O → diphosphate + dUMP + H+ in the cytoplasm. dUTP diphosphatase (EC 3.6.1.23), encoded by HAM1 [YJR069C] or DUT1 [YBR252W].
- H+ + orotidine 5'-(dihydrogen phosphate) → carbon dioxide + UMP in the cytoplasm. orotidine-5'-phosphate decarboxylase (EC 4.1.1.23), encoded by URA3 [YEL021W].
- ATP + UMP → ADP + UDP in the cytoplasm. UMP kinase (EC 2.7.4.14), encoded by URA6 [YKL024C].
- CDP + H+ + TRX1 → dCDP + H2O + TRX1 disulphide in the nucleus. ribonucleotide reductase (EC 1.17.4.1), encoded by RNR1 [YER070W] or RNR4 [YGR180C] or RNR3 [YIL066C] or RNR2 [YJL026W]. alternative MetaNetX ID MNXR137339 (PR #220) | model.S(607,748) curated (PR #222)
- ATP + UMP → ADP + UDP in the nucleus. UMP kinase (EC 2.7.4.14), encoded by URA6 [YKL024C].
- ATP + dUMP → ADP + dUDP in the nucleus. uridylate kinase (dUMP) (EC 2.7.4.14), encoded by URA6 [YKL024C].
- CMP + H2O → cytosine + ribose-5-phosphate in the cytoplasm. CMP nucleosidase, no gene assigned.
- cytosine + H+ + H2O → ammonium + uracil in the cytoplasm. cytosine deaminase (EC 3.5.4.1), encoded by FCY1 [YPR062W].
- ribose-5-phosphate + uracil ⇌ H2O + pseudouridine 5'-phosphate in the cytoplasm. yUMP synthetase (EC 5.4.99.-, 5.4.99.25, 5.4.99.44, 5.4.99.45), encoded by DEG1 [YFL001W] or PUS2 [YGL063W] or PUS4 [YNL292W] or PUS1 [YPL212C].
- phosphate + uridine ⇌ alpha-D-ribose 1-phosphate(2-) + uracil in the cytoplasm. pyrimidine-nucleoside phosphorylase (uracil), no gene assigned.
- ATP + CMP → ADP + CDP in the cytoplasm. cytidylate kinase (CMP), encoded by URA6 [YKL024C].
- ATP + CDP → ADP + CTP in the cytoplasm. nucleoside diphosphate kinase (EC 2.7.4.6), encoded by YNK1 [YKL067W].
- CDP + H+ + TRX1 → dCDP + H2O + TRX1 disulphide in the cytoplasm. ribonucleotide reductase (EC 1.17.4.1), encoded by RNR1 [YER070W] or RNR4 [YGR180C] or RNR3 [YIL066C] or RNR2 [YJL026W]. alternative MetaNetX ID MNXR137339 (PR #220) | model.S(601,747) curated (PR #222)
- ATP + dCMP ⇌ ADP + dCDP in the cytoplasm. cytidylate kinase (dCMP), encoded by URA6 [YKL024C].
- H2O + uridine 2'-phosphate → phosphate + uridine in the cytoplasm. alkaline phosphatase (EC 3.1.3.-), no gene assigned. added after the Biolog update (PR #149); rhea:37355;uridine 2'-phosphate_P Source
- ATP + uridine → ADP + H+ + UMP in the cytoplasm. uridine kinase (ATP:uridine) (EC 2.7.1.48), encoded by DAS2 [YDR020C] or URK1 [YNR012W].
- GTP + uridine → GDP + H+ + UMP in the cytoplasm. uridine kinase (GTP:uridine) (EC 2.7.1.48), encoded by DAS2 [YDR020C] or URK1 [YNR012W].
- H2O + 3'-UMP → phosphate + uridine in the cytoplasm. Uridine 3'-monophosphate phosphohydrolase (EC 3.1.3.6), no gene assigned. added after the Biolog update (PR #149); rhea:27890;3'-UMP_P Source
- H2O + cytidine 2'-phosphate → cytidine + phosphate in the cytoplasm. alkaline phosphatase (EC 3.1.3.-), no gene assigned. added after the Biolog update (PR #149); rhea:37351;cytidine 2'-phosphate_P Source
- cytidine + GTP → CMP + GDP + H+ in the cytoplasm. cytidine kinase (GTP) (EC 2.7.1.48), encoded by URK1 [YNR012W].
- ATP + cytidine → ADP + CMP + H+ in the cytoplasm. cytidine kinase (ATP) (EC 2.7.1.48), encoded by URK1 [YNR012W] or DAS2 [YDR020C]. New rxns from databases curation (PR #304)
- H2O + thymidine 3'-monophosphate → phosphate + thymidine in the cytoplasm. deoxynucleotide 3'-phosphatase (EC 3.1.3.34), no gene assigned. added after the Biolog update (PR #149); rhea:37247;thymidine 3'-monophosphate_P Source
- ATP + thymidine → ADP + dTMP + H+ in the cytoplasm. thymidine kinase (ATP:thymidine), no gene assigned.
- H2O + thymidine 5'-monophosphate → phosphate + thymidine in the cytoplasm. nucleotide-specific phosphatase (thymidine 5'-monophosphate), no gene assigned. added after the Biolog update (PR #149); thymidine 5'-monophosphate_P Source
- H+ + H2O + 5-methylcytosine → ammonium + thymine in the cytoplasm. 5-methylcytosine deaminase (EC 3.5.4.1), encoded by FCY1 [YPR062W]. New rxns from databases curation (PR #304)

Subsystem: Pyrimidine metabolism